# De Novo Triacylglycerol Biosynthesis TG(i-22:0/i-13:0/i-18:0) (SMP0107929, PW108970)

Organism: Rattus norvegicus
Category: Metabolic

## Description
A triglyceride (TG, triacylglycerol, TAG, or triacylglyceride) is an ester derived from glycerol and three fatty acids. Triglycerides are the main constituents of body fat in humans and other animals, as well as vegetable fat. They are also present in the blood to enable the bidirectional transference of adipose fat and blood glucose from the liver, and are a major component of human skin oils (Wikipedia). De novo biosynthesis of triglycerides is also known as the phosphatidic acid pathway, and it is mainly associated with the liver and adipose tissue. All membrane-localized enzymes are coloured dark green in the image. First, dihydroxyacetone phosphate (or glycerone phosphate) from glycolysis is used by the cytosolic enzyme glycerol-3-phosphate dehydrogenase [NAD(+)] to synthesize sn-glycerol 3-phosphate. Second, the mitochondrial outer membrane enzyme glycerol-3-phosphate acyltransferase esterifies an acyl-group to the sn-1 position of sn-glycerol 3-phosphate to form 1-acyl-sn-glycerol 3-phosphate (lysophosphatidic acid or LPA). The next three steps are localized to the endoplasmic reticulum membrane. The enzyme 1-acyl-sn-glycerol-3-phosphate acyltransferase converts LPA into phosphatidic acid (1,2-diacyl-sn-glycerol 3-phosphate) by esterifying an acyl-group to the sn-2 position of the glycerol backbone. Next, magnesium-dependent phosphatidate phosphatase catalyzes the conversion of phosphatidic acid into diacylglycerol. Last, the enzyme diacylglycerol O-acyltransferase synthesizes triacylglycerol from diacylglycerol and a fatty acyl-CoA.

## Reactions and transport
1. NADH + Dihydroxyacetone phosphate + Hydrogen Ion => NAD + Glycerol 3-phosphate; enzyme: Glycerol-3-phosphate dehydrogenase [NAD(+)], cytoplasmic (Gpd1l)
2. Isodocosanoyl-CoA + Glycerol 3-phosphate => Coenzyme A + LPA(i-22:0/0:0); enzyme: Glycerol-3-phosphate acyltransferase 2, mitochondrial (Gpat2)
3. Transport: LPA(i-22:0/0:0) [Mitochondrial Outer Membrane] => LPA(i-22:0/0:0) [Endoplasmic Reticulum Membrane]
4. LPA(i-22:0/0:0) + Isotridecanoyl-CoA => Coenzyme A + PA(i-22:0/i-13:0); enzyme: 1-acylglycerol-3-phosphate O-acyltransferase 1
5. Water + PA(i-22:0/i-13:0) => DG(i-22:0/i-13:0/0:0) + Phosphate; enzyme: Lipin 2
6. Isooctadecanoyl-CoA + DG(i-22:0/i-13:0/0:0) => Coenzyme A + TG(i-22:0/i-13:0/i-18:0); enzyme: Diacylglycerol O-acyltransferase (Dgat1)

## Linked pathways
Glycolysis via Dihydroxyacetone phosphate

## Proteins
Glycerol-3-phosphate dehydrogenase [NAD(+)] (Gpd1l, D3ZAP9); Glycerol-3-phosphate acyltransferase 2, mitochondrial (Gpat2, D3ZI76); 1-acylglycerol-3-phosphate O-acyltransferase 1; Lipin 2; Diacylglycerol O-acyltransferase 1 (Dgat1, Q9ERM3)

## Metabolites
Coenzyme A; DG(i-22:0/i-13:0/0:0); Dihydroxyacetone phosphate; Glycerol 3-phosphate; Hydrogen Ion; Isodocosanoyl-CoA; Isooctadecanoyl-CoA; Isotridecanoyl-CoA; LPA(i-22:0/0:0); NAD; NADH; PA(i-22:0/i-13:0); Phosphate; TG(i-22:0/i-13:0/i-18:0); Water